A KEGG organism pathway
Organism: Sphingopyxis sp. EG6 (Prokaryotes > Bacteria > Alphaproteobacteria > Sphingopyxis)
The steps and any description are KEGG's general ones. This genome's genes are matched to them by orthology.

Reaction sequence 1
1) 5-Phospho-alpha-D-ribose 1-diphosphate <=> 1-(5-Phospho-D-ribosyl)-ATP. 1-(5-Phospho-D-ribosyl)-ATP + Diphosphate <=> ATP + 5-Phospho-alpha-D-ribose 1-diphosphate (R01071, EC 2.4.2.17). Catalysed by ATP phosphoribosyltransferase: hisG (SPYCW_1089); ATP phosphoribosyltransferase regulatory subunit: SPYCW_0698.
2) 1-(5-Phospho-D-ribosyl)-ATP => Phosphoribosyl-AMP. 1-(5-Phospho-D-ribosyl)-ATP + H2O <=> Phosphoribosyl-AMP + Diphosphate (R04035, EC 3.6.1.31). Catalysed by phosphoribosyl-ATP pyrophosphohydrolase: SPYCW_3016.
3) Phosphoribosyl-AMP => 5-(5-Phospho-D-ribosylaminoformimino)-1-(5-phosphoribosyl)-imidazole-4-carboxamide. Phosphoribosyl-AMP + H2O <=> 5-(5-Phospho-D-ribosylaminoformimino)-1-(5-phosphoribosyl)-imidazole-4-carboxamide (R04037, EC 3.5.4.19). Catalysed by phosphoribosyl-AMP cyclohydrolase: hisI (SPYCW_1616).
4) 5-(5-Phospho-D-ribosylaminoformimino)-1-(5-phosphoribosyl)-imidazole-4-carboxamide <=> N-(5'-Phospho-D-1'-ribulosylformimino)-5-amino-1-(5''-phospho-D-ribosyl)-4-imidazolecarboxamide (R04640, EC 5.3.1.16). Catalysed by phosphoribosylformimino-5-aminoimidazole carboxamide ribotide isomerase: SPYCW_0161.
5) N-(5'-Phospho-D-1'-ribulosylformimino)-5-amino-1-(5''-phospho-D-ribosyl)-4-imidazolecarboxamide => D-erythro-1-(Imidazol-4-yl)glycerol 3-phosphate. N-(5'-Phospho-D-1'-ribulosylformimino)-5-amino-1-(5''-phospho-D-ribosyl)-4-imidazolecarboxamide + L-Glutamine <=> D-erythro-1-(Imidazol-4-yl)glycerol 3-phosphate + 1-(5'-Phosphoribosyl)-5-amino-4-imidazolecarboxamide + L-Glutamate (R04558, EC 4.3.2.10). Catalysed by imidazole glycerol-phosphate synthase subunit HisF: hisF (SPYCW_0162); imidazole glycerol-phosphate synthase subunit HisH: hisH (SPYCW_0160).
6) D-erythro-1-(Imidazol-4-yl)glycerol 3-phosphate => 3-(Imidazol-4-yl)-2-oxopropyl phosphate. D-erythro-1-(Imidazol-4-yl)glycerol 3-phosphate <=> 3-(Imidazol-4-yl)-2-oxopropyl phosphate + H2O (R03457, EC 4.2.1.19). Catalysed by imidazoleglycerol-phosphate dehydratase: hisB (SPYCW_0159).
7) 3-(Imidazol-4-yl)-2-oxopropyl phosphate <=> L-Histidinol phosphate. L-Histidinol phosphate + 2-Oxoglutarate <=> 3-(Imidazol-4-yl)-2-oxopropyl phosphate + L-Glutamate (R03243, EC 2.6.1.9). Catalysed by histidinol-phosphate aminotransferase: SPYCW_3192.
8) L-Histidinol phosphate => L-Histidinol. L-Histidinol phosphate + H2O <=> L-Histidinol + Orthophosphate (R03013, EC 3.1.3.15). Catalysed by histidinol-phosphatase: SPYCW_3302.
9) L-Histidinol => L-Histidinal. L-Histidinol + NAD+ <=> L-Histidinal + NADH + H+ (R03012, EC 1.1.1.23). Catalysed by histidinol dehydrogenase: hisD (SPYCW_1090).
10) L-Histidinal => L-Histidine. L-Histidinal + H2O + NAD+ <=> L-Histidine + NADH + H+ (R01163, EC 1.1.1.23). Catalysed by histidinol dehydrogenase: hisD.

Reaction sequence 2
1) L-Histidine => Urocanate. L-Histidine <=> Urocanate + Ammonia (R01168, EC 4.3.1.3). Catalysed by histidine ammonia-lyase: hutH (SPYCW_0857).
2) Urocanate => 4-Imidazolone-5-propanoate. 4-Imidazolone-5-propanoate <=> Urocanate + H2O (R02914, EC 4.2.1.49). Catalysed by urocanate hydratase: SPYCW_0855.
3) 4-Imidazolone-5-propanoate => N-Formimino-L-glutamate. 4-Imidazolone-5-propanoate + H2O <=> N-Formimino-L-glutamate (R02288, EC 3.5.2.7). Catalysed by imidazolonepropionase: hutI (SPYCW_0858).
4) N-Formimino-L-glutamate => N-Formyl-L-glutamate. N-Formimino-L-glutamate + H2O <=> N-Formyl-L-glutamate + Ammonia (R02286, EC 3.5.3.13). Catalysed by formimidoylglutamate deiminase: SPYCW_0859.
5) N-Formyl-L-glutamate => L-Glutamate. N-Formyl-L-glutamate + H2O <=> Formate + L-Glutamate (R00525, EC 3.5.1.68). Catalysed by N-formylglutamate deformylase: SPYCW_0856.

Further reactions
  L-Histidine => Hercynine. L-Histidine + 3 S-Adenosyl-L-methionine + H+ <=> Hercynine + 3 S-Adenosyl-L-homocysteine (R01169, EC 2.1.1.44). Catalysed by L-histidine Nalpha-methyltransferase: SPYCW_3051.
  Imidazole-4-acetaldehyde => Imidazole-4-acetate. Imidazole-4-acetaldehyde + NAD+ + H2O <=> Imidazole-4-acetate + NADH + H+ (R04065, EC 1.2.1.3). Catalysed by aldehyde dehydrogenase (NAD+): SPYCW_3079.

Compounds on the reference map, across all species
L-Glutamate; 2-Oxoglutarate; L-Aspartate; 5-Phospho-alpha-D-ribose 1-diphosphate; L-Histidine; Carnosine; Histamine; N-Formimino-L-glutamate; Urocanate; L-Histidinol; N-Formyl-L-aspartate; N-Formyl-L-glutamate; L-Histidinol phosphate; N(pi)-Methyl-L-histidine; beta-Alanyl-N(pi)-methyl-L-histidine; 3-(Imidazol-4-yl)-2-oxopropyl phosphate; L-Histidinal; 1-(5-Phospho-D-ribosyl)-ATP; Phosphoribosyl-AMP; Imidazole-4-acetate; Imidazol-5-yl-pyruvate; N-Formimino-L-aspartate; 4-Imidazolone-5-propanoate; 1-(5-Phosphoribosyl)imidazole-4-acetate; D-erythro-1-(Imidazol-4-yl)glycerol 3-phosphate; 1-(5'-Phosphoribosyl)-5-amino-4-imidazolecarboxamide; 5-(5-Phospho-D-ribosylaminoformimino)-1-(5-phosphoribosyl)-imidazole-4-carboxamide; N-(5'-Phospho-D-1'-ribulosylformimino)-5-amino-1-(5''-phospho-D-ribosyl)-4-imidazolecarboxamide; N-Methylhistamine; Imidazole-4-acetaldehyde; (1-Ribosylimidazole)-4-acetate; 4-Imidazolone-5-acetate; 4-(beta-Acetylaminoethyl)imidazole; Hydantoin-5-propionate; Imidazole lactate; Ergothioneine; Thiourocanic acid; 4-Oxoglutaramate; Hercynine; Methylimidazole acetaldehyde; Methylimidazoleacetic acid; N-Carbamyl-L-glutamate; Isoglutamine; Formylisoglutamine; Dihydrourocanate; S-(Hercyn-2-yl)-L-cysteine S-oxide; gamma-L-Glutamyl-S-(hercyn-2-yl)-L-cysteine S-oxide

This pathway is Histidine metabolism - Sphingopyxis sp. EG6.
KEGG pathway speg00340
Class: Metabolism > Amino acid metabolism

Modules complete in this genome
  Histidine biosynthesis, PRPP => histidine (M00026)
  Histidine degradation, histidine => N-formiminoglutamate => glutamate (M00045)

Related pathways
  Pentose phosphate pathway; Purine metabolism; Alanine, aspartate and glutamate metabolism
